One subsystem of ecModel (SysBioChalmers/EnzymeConstrained_humanModels), a genome-scale metabolic model of Homo sapiens: 272 reactions and 51 genes (part 2 of 2).

reaction | equation | compartment | EC | gene rule | PMID
(arm) | H+ + NADPH + trans,cis,cis,cis-2,11,14,17-eicosatetraenoyl-CoA => pmet_HMR_2537 | cytosol | - | TECR or TECRL | -
(No1) | 0.0016244 prot_Q9NZ01 [extracellular] + pmet_HMR_2537 [cytosol] => (11Z,14Z,17Z)-eicosatrienoyl-CoA [cytosol] + NADP+ [cytosol] | several | - | TECR | -
(arm) | (11Z,14Z,17Z)-eicosatrienoyl-CoA + H+ + malonyl-CoA => pmet_HMR_2540 | cytosol | - | ELOVL5 or ELOVL1 or ELOVL4 or ELOVL3 or ELOVL7 or ELOVL6 or ELOVL2 | -
(No1) | 0.00010288 prot_Q9NYP7 [extracellular] + pmet_HMR_2540 [cytosol] => 3-oxo-docosa-13,16,19-all-cis-trienoyl-CoA [cytosol] + CO2 [cytosol] + CoA [cytosol] | several | - | ELOVL5 | -
(No1) | 3-oxo-docosa-13,16,19-all-cis-trienoyl-CoA [cytosol] + H+ [cytosol] + NADPH [cytosol] + 4.7893e-05 prot_Q53GQ0 [extracellular] => 3(S)-hydroxy-docosa-13,16,19-all-cis-trienoyl-CoA [cytosol] + NADP+ [cytosol] | several | - | HSD17B12 | -
(arm) | 3(S)-hydroxy-docosa-13,16,19-all-cis-trienoyl-CoA => pmet_HMR_2542 | cytosol | - | HACD3 or HIGD2A or HACD1 or HACD4 or HACD2 | -
(No1) | 6.6138e-11 prot_Q9P035 [extracellular] + pmet_HMR_2542 [cytosol] => H2O [cytosol] + trans,cis,cis,cis-2,13,16,19-docosatetraenoyl-CoA [cytosol] | several | - | HACD3 | -
(arm) | H+ + NADPH + trans,cis,cis,cis-2,13,16,19-docosatetraenoyl-CoA => pmet_HMR_2543 | cytosol | - | TECR or TECRL | -
(No1) | 0.0016244 prot_Q9NZ01 [extracellular] + pmet_HMR_2543 [cytosol] => 13,16,19-docosatrienoyl-CoA [cytosol] + NADP+ [cytosol] | several | - | TECR | -
(No2) | 0.0016244 prot_Q5HYJ1 [extracellular] + pmet_HMR_2543 [cytosol] => 13,16,19-docosatrienoyl-CoA [cytosol] + NADP+ [cytosol] | several | - | TECRL | -
(No2) | 6.6138e-11 prot_Q9BW72 [extracellular] + pmet_HMR_2542 [cytosol] => H2O [cytosol] + trans,cis,cis,cis-2,13,16,19-docosatetraenoyl-CoA [cytosol] | several | - | HIGD2A | -
(No3) | 6.6138e-11 prot_B0YJ81 [extracellular] + pmet_HMR_2542 [cytosol] => H2O [cytosol] + trans,cis,cis,cis-2,13,16,19-docosatetraenoyl-CoA [cytosol] | several | - | HACD1 | -
(No4) | 6.6138e-11 prot_Q5VWC8 [extracellular] + pmet_HMR_2542 [cytosol] => H2O [cytosol] + trans,cis,cis,cis-2,13,16,19-docosatetraenoyl-CoA [cytosol] | several | - | HACD4 | -
(No5) | 6.6138e-11 prot_Q6Y1H2 [extracellular] + pmet_HMR_2542 [cytosol] => H2O [cytosol] + trans,cis,cis,cis-2,13,16,19-docosatetraenoyl-CoA [cytosol] | several | - | HACD2 | -
(No2) | 0.00010288 prot_Q9BW60 [extracellular] + pmet_HMR_2540 [cytosol] => 3-oxo-docosa-13,16,19-all-cis-trienoyl-CoA [cytosol] + CO2 [cytosol] + CoA [cytosol] | several | - | ELOVL1 | -
(No3) | 0.00010288 prot_Q9GZR5 [extracellular] + pmet_HMR_2540 [cytosol] => 3-oxo-docosa-13,16,19-all-cis-trienoyl-CoA [cytosol] + CO2 [cytosol] + CoA [cytosol] | several | - | ELOVL4 | -
(No4) | 0.00010288 prot_Q9HB03 [extracellular] + pmet_HMR_2540 [cytosol] => 3-oxo-docosa-13,16,19-all-cis-trienoyl-CoA [cytosol] + CO2 [cytosol] + CoA [cytosol] | several | - | ELOVL3 | -
(No5) | 0.00010288 prot_A1L3X0 [extracellular] + pmet_HMR_2540 [cytosol] => 3-oxo-docosa-13,16,19-all-cis-trienoyl-CoA [cytosol] + CO2 [cytosol] + CoA [cytosol] | several | - | ELOVL7 | -
(No6) | 0.00010288 prot_Q9H5J4 [extracellular] + pmet_HMR_2540 [cytosol] => 3-oxo-docosa-13,16,19-all-cis-trienoyl-CoA [cytosol] + CO2 [cytosol] + CoA [cytosol] | several | - | ELOVL6 | -
(No7) | 0.00010288 prot_Q9NXB9 [extracellular] + pmet_HMR_2540 [cytosol] => 3-oxo-docosa-13,16,19-all-cis-trienoyl-CoA [cytosol] + CO2 [cytosol] + CoA [cytosol] | several | - | ELOVL2 | -
(No2) | 0.0016244 prot_Q5HYJ1 [extracellular] + pmet_HMR_2537 [cytosol] => (11Z,14Z,17Z)-eicosatrienoyl-CoA [cytosol] + NADP+ [cytosol] | several | - | TECRL | -
(No2) | 6.6138e-11 prot_Q9BW72 [extracellular] + pmet_HMR_2535 [cytosol] => H2O [cytosol] + trans,cis,cis,cis-2,11,14,17-eicosatetraenoyl-CoA [cytosol] | several | - | HIGD2A | -
(No3) | 6.6138e-11 prot_B0YJ81 [extracellular] + pmet_HMR_2535 [cytosol] => H2O [cytosol] + trans,cis,cis,cis-2,11,14,17-eicosatetraenoyl-CoA [cytosol] | several | - | HACD1 | -
(No4) | 6.6138e-11 prot_Q5VWC8 [extracellular] + pmet_HMR_2535 [cytosol] => H2O [cytosol] + trans,cis,cis,cis-2,11,14,17-eicosatetraenoyl-CoA [cytosol] | several | - | HACD4 | -
(No5) | 6.6138e-11 prot_Q6Y1H2 [extracellular] + pmet_HMR_2535 [cytosol] => H2O [cytosol] + trans,cis,cis,cis-2,11,14,17-eicosatetraenoyl-CoA [cytosol] | several | - | HACD2 | -
(No2) | 0.00010288 prot_Q9BW60 [extracellular] + pmet_HMR_2530 [cytosol] => 3-oxoeicosa-cis,cis,cis-11,14,17-trienoyl-CoA [cytosol] + CO2 [cytosol] + CoA [cytosol] | several | - | ELOVL1 | -
(No3) | 0.00010288 prot_Q9GZR5 [extracellular] + pmet_HMR_2530 [cytosol] => 3-oxoeicosa-cis,cis,cis-11,14,17-trienoyl-CoA [cytosol] + CO2 [cytosol] + CoA [cytosol] | several | - | ELOVL4 | -
(No4) | 0.00010288 prot_Q9HB03 [extracellular] + pmet_HMR_2530 [cytosol] => 3-oxoeicosa-cis,cis,cis-11,14,17-trienoyl-CoA [cytosol] + CO2 [cytosol] + CoA [cytosol] | several | - | ELOVL3 | -
(No5) | 0.00010288 prot_A1L3X0 [extracellular] + pmet_HMR_2530 [cytosol] => 3-oxoeicosa-cis,cis,cis-11,14,17-trienoyl-CoA [cytosol] + CO2 [cytosol] + CoA [cytosol] | several | - | ELOVL7 | -
(No6) | 0.00010288 prot_Q9H5J4 [extracellular] + pmet_HMR_2530 [cytosol] => 3-oxoeicosa-cis,cis,cis-11,14,17-trienoyl-CoA [cytosol] + CO2 [cytosol] + CoA [cytosol] | several | - | ELOVL6 | -
(No7) | 0.00010288 prot_Q9NXB9 [extracellular] + pmet_HMR_2530 [cytosol] => 3-oxoeicosa-cis,cis,cis-11,14,17-trienoyl-CoA [cytosol] + CO2 [cytosol] + CoA [cytosol] | several | - | ELOVL2 | -
(No1) | EPA [cytosol] + O2 [cytosol] + 0.034722 prot_P09917 [extracellular] => 5(S)-HpEPE [cytosol] | several | - | ALOX5 | -
HMR_2549 | 5(S)-HpEPE => H2O + leukotriene A5 | cytosol | - | - | -
(reversible) | H2O + leukotriene A5 => 5(S)-HpEPE | cytosol | - | - | -
(reversible) | 5(S)-HpEPE + 2 H+ => 5(S)-HEPE + H2O | cytosol | - | - | -
HMR_2545 | 5(S)-HEPE + H2O => 5(S)-HpEPE + 2 H+ | cytosol | - | - | -
(arm) | 5(S)-HEPE + NADP+ => pmet_HMR_2546 | cytosol | - | DHRS4 or CBR1 or CBR3 | -
(No1) | pmet_HMR_2546 [cytosol] + 1.1431e-06 prot_Q9BTZ2 [extracellular] => 5-oxo-EPE [cytosol] + H+ [cytosol] + NADPH [cytosol] | several | - | DHRS4 | -
(reversible) (arm) | 5-oxo-EPE + H+ + NADPH => pmet_HMR_2546_REV | cytosol | - | DHRS4 or CBR1 or CBR3 | -
(reversible) (No1) | 1.5518e-06 prot_Q9BTZ2 [extracellular] + pmet_HMR_2546_REV [cytosol] => 5(S)-HEPE [cytosol] + NADP+ [cytosol] | several | - | DHRS4 | -
(reversible) (No2) | 1.5518e-06 prot_P16152 [extracellular] + pmet_HMR_2546_REV [cytosol] => 5(S)-HEPE [cytosol] + NADP+ [cytosol] | several | - | CBR1 | -
(reversible) (No3) | 1.5518e-06 prot_O75828 [extracellular] + pmet_HMR_2546_REV [cytosol] => 5(S)-HEPE [cytosol] + NADP+ [cytosol] | several | - | CBR3 | -
(No2) | pmet_HMR_2546 [cytosol] + 1.1431e-06 prot_P16152 [extracellular] => 5-oxo-EPE [cytosol] + H+ [cytosol] + NADPH [cytosol] | several | - | CBR1 | -
(No3) | pmet_HMR_2546 [cytosol] + 1.1431e-06 prot_O75828 [extracellular] => 5-oxo-EPE [cytosol] + H+ [cytosol] + NADPH [cytosol] | several | - | CBR3 | -
(No1) | H2O [cytosol] + leukotriene A5 [cytosol] + 0.00013355 prot_P09960 [extracellular] => leukotriene B5 [cytosol] | several | - | LTA4H | -
(arm) | H+ + leukotriene B5 + NADPH + O2 => pmet_HMR_2553 | cytosol | - | CYP4F11 or CYP4F22 or CYP4F2 or CYP4F8 or CYP4F3 | -
(No1) | 0.0006065 prot_Q9HBI6 [extracellular] + pmet_HMR_2553 [cytosol] => 20-hydroxy-LTB5 [cytosol] + H2O [cytosol] + NADP+ [cytosol] | several | - | CYP4F11 | -
(No2) | pmet_HMR_2553 [cytosol] + 0.00010808 prot_Q6NT55 [extracellular] => 20-hydroxy-LTB5 [cytosol] + H2O [cytosol] + NADP+ [cytosol] | several | - | CYP4F22 | -
(No3) | pmet_HMR_2553 [cytosol] + 0.0006065 prot_P78329 [extracellular] => 20-hydroxy-LTB5 [cytosol] + H2O [cytosol] + NADP+ [cytosol] | several | - | CYP4F2 | -
(No4) | 2.1786e-05 prot_P98187 [extracellular] + pmet_HMR_2553 [cytosol] => 20-hydroxy-LTB5 [cytosol] + H2O [cytosol] + NADP+ [cytosol] | several | - | CYP4F8 | -
(No5) | pmet_HMR_2553 [cytosol] + 9.1075e-06 prot_Q08477 [extracellular] => 20-hydroxy-LTB5 [cytosol] + H2O [cytosol] + NADP+ [cytosol] | several | - | CYP4F3 | -
(reversible) (No1) | leukotriene B5 [cytosol] + 0.00013355 prot_P09960 [extracellular] => H2O [cytosol] + leukotriene A5 [cytosol] | several | - | LTA4H | -
(No1) | GSH [cytosol] + leukotriene A5 [cytosol] + 1.0684e-05 prot_Q16873 [extracellular] => leukotriene C5 [cytosol] | several | - | LTC4S | -
(arm) | H2O + leukotriene C5 => pmet_HMR_2556 | cytosol | - | GGT5 or GGT1 or GGT7 or ENSG00000133475 or GGT6 | -
(No1) | 2.4155e-07 prot_P36269 [extracellular] + pmet_HMR_2556 [cytosol] => glutamate [cytosol] + leukotriene D5 [cytosol] | several | - | GGT5 | -
(reversible) (arm) | glutamate + leukotriene D5 => pmet_HMR_2556_REV | cytosol | - | GGT5 or GGT1 or GGT7 or ENSG00000133475 or GGT6 | -
(reversible) (No1) | 2.4155e-07 prot_P36269 [extracellular] + pmet_HMR_2556_REV [cytosol] => H2O [cytosol] + leukotriene C5 [cytosol] | several | - | GGT5 | -
(reversible) (No1) | leukotriene C5 [cytosol] + 1.0684e-05 prot_Q16873 [extracellular] => GSH [cytosol] + leukotriene A5 [cytosol] | several | - | LTC4S | -
(reversible) (No2) | 2.4155e-07 prot_P19440 [extracellular] + pmet_HMR_2556_REV [cytosol] => H2O [cytosol] + leukotriene C5 [cytosol] | several | - | GGT1 | -
(reversible) (No3) | 2.4155e-07 prot_Q9UJ14 [extracellular] + pmet_HMR_2556_REV [cytosol] => H2O [cytosol] + leukotriene C5 [cytosol] | several | - | GGT7 | -
(reversible) (No4) | 2.4155e-07 prot_P36268 [extracellular] + pmet_HMR_2556_REV [cytosol] => H2O [cytosol] + leukotriene C5 [cytosol] | several | - | ENSG00000133475 | -
(reversible) (No5) | 2.4155e-07 prot_Q6P531 [extracellular] + pmet_HMR_2556_REV [cytosol] => H2O [cytosol] + leukotriene C5 [cytosol] | several | - | GGT6 | -
(No2) | 2.4155e-07 prot_P19440 [extracellular] + pmet_HMR_2556 [cytosol] => glutamate [cytosol] + leukotriene D5 [cytosol] | several | - | GGT1 | -
(No3) | 2.4155e-07 prot_Q9UJ14 [extracellular] + pmet_HMR_2556 [cytosol] => glutamate [cytosol] + leukotriene D5 [cytosol] | several | - | GGT7 | -
(No4) | 2.4155e-07 prot_P36268 [extracellular] + pmet_HMR_2556 [cytosol] => glutamate [cytosol] + leukotriene D5 [cytosol] | several | - | ENSG00000133475 | -
(No5) | 2.4155e-07 prot_Q6P531 [extracellular] + pmet_HMR_2556 [cytosol] => glutamate [cytosol] + leukotriene D5 [cytosol] | several | - | GGT6 | -
(arm) | H+ + leukotriene B5 + NADPH + O2 => pmet_HMR_2555 | endoplasmic reticulum | - | CYP4F11 or CYP4F22 or CYP4F2 or CYP4F8 or CYP4F3 | -
(No1) | 0.0006065 prot_Q9HBI6 [extracellular] + pmet_HMR_2555 [endoplasmic reticulum] => 20-hydroxy-LTB5 [endoplasmic reticulum] + H2O [endoplasmic reticulum] + NADP+ [endoplasmic reticulum] | several | - | CYP4F11 | -
(No2) | 0.00010808 prot_Q6NT55 [extracellular] + pmet_HMR_2555 [endoplasmic reticulum] => 20-hydroxy-LTB5 [endoplasmic reticulum] + H2O [endoplasmic reticulum] + NADP+ [endoplasmic reticulum] | several | - | CYP4F22 | -
(No3) | 0.0006065 prot_P78329 [extracellular] + pmet_HMR_2555 [endoplasmic reticulum] => 20-hydroxy-LTB5 [endoplasmic reticulum] + H2O [endoplasmic reticulum] + NADP+ [endoplasmic reticulum] | several | - | CYP4F2 | -
(No4) | 2.1786e-05 prot_P98187 [extracellular] + pmet_HMR_2555 [endoplasmic reticulum] => 20-hydroxy-LTB5 [endoplasmic reticulum] + H2O [endoplasmic reticulum] + NADP+ [endoplasmic reticulum] | several | - | CYP4F8 | -
(No5) | 9.1075e-06 prot_Q08477 [extracellular] + pmet_HMR_2555 [endoplasmic reticulum] => 20-hydroxy-LTB5 [endoplasmic reticulum] + H2O [endoplasmic reticulum] + NADP+ [endoplasmic reticulum] | several | - | CYP4F3 | -
(arm) | EPA + O2 => pmet_HMR_2557 | cytosol | - | PTGS2 or PTGS1 | -
(No1) | pmet_HMR_2557 [cytosol] + 5.2659e-08 prot_P35354 [extracellular] => 15(R)-HpEPE [cytosol] | several | - | PTGS2 | -
(reversible) | 15(R)-HpEPE + 2 H+ => 15(R)-HEPE + H2O | cytosol | - | - | -
HMR 2560 | 15(R)-HEPE + H2O => 15(R)-HpEPE + 2 H+ | cytosol | - | - | -
(No1) | 15(R)-HEPE [cytosol] + O2 [cytosol] + 0.034722 prot_P09917 [extracellular] => 5(S),6(S)-epoxy-15(R)-HEPE [cytosol] + H2O [cytosol] | several | - | ALOX5 | -
(arm) | 5(S),6(S)-epoxy-15(R)-HEPE + H2O => pmet_HMR_2562 | cytosol | - | EPHX2 or EPHX1 | -
(No1) | 5.5556e-05 prot_P34913 [extracellular] + pmet_HMR_2562 [cytosol] => 15-epi-lipoxin B5 [cytosol] | several | - | EPHX2 | -
(No2) | 0.00020745 prot_P07099 [extracellular] + pmet_HMR_2562 [cytosol] => 15-epi-lipoxin B5 [cytosol] | several | - | EPHX1 | -
(arm) | 5(S),6(S)-epoxy-15(R)-HEPE + H2O => pmet_HMR_2563 | cytosol | - | EPHX2 or EPHX1 | -
(No1) | 5.5556e-05 prot_P34913 [extracellular] + pmet_HMR_2563 [cytosol] => 15-epi-lipoxin A5 [cytosol] | several | - | EPHX2 | -
(No2) | 0.00020745 prot_P07099 [extracellular] + pmet_HMR_2563 [cytosol] => 15-epi-lipoxin A5 [cytosol] | several | - | EPHX1 | -
(No2) | pmet_HMR_2557 [cytosol] + 5.2659e-08 prot_P23219 [extracellular] => 15(R)-HpEPE [cytosol] | several | - | PTGS1 | -
(No1) | EPA [nucleus] + O2 [nucleus] + 0.034722 prot_P09917 [extracellular] => 5(S)-HpEPE [nucleus] | several | - | ALOX5 | -
(arm) | EPA + O2 => pmet_HMR_2566 | nucleus | - | PTGS2 or PTGS1 | -
(No1) | 5.2659e-08 prot_P35354 [extracellular] + pmet_HMR_2566 [nucleus] => 15(R)-HpEPE [nucleus] | several | - | PTGS2 | -
(reversible) | 15(R)-HpEPE + 2 H+ => 15(R)-HEPE + H2O | nucleus | - | - | -
HMR_2567 | 15(R)-HEPE + H2O => 15(R)-HpEPE + 2 H+ | nucleus | - | - | -
(No1) | 15(R)-HEPE [nucleus] + O2 [nucleus] + 0.034722 prot_P09917 [extracellular] => 5(S),6(S)-epoxy-15(R)-HEPE [nucleus] + H2O [nucleus] | several | - | ALOX5 | -
(No2) | 5.2659e-08 prot_P23219 [extracellular] + pmet_HMR_2566 [nucleus] => 15(R)-HpEPE [nucleus] | several | - | PTGS1 | -
(arm) | EPA + O2 => pmet_HMR_2570 | endoplasmic reticulum | - | PTGS2 or PTGS1 | -
(No1) | 5.2659e-08 prot_P35354 [extracellular] + pmet_HMR_2570 [endoplasmic reticulum] => 15(R)-HpEPE [endoplasmic reticulum] | several | - | PTGS2 | -
(reversible) | 15(R)-HpEPE + 2 H+ => 15(R)-HEPE + H2O | endoplasmic reticulum | - | - | -
HMR 2571 | 15(R)-HEPE + H2O => 15(R)-HpEPE + 2 H+ | endoplasmic reticulum | - | - | -
(No1) | 15(R)-HEPE [endoplasmic reticulum] + O2 [endoplasmic reticulum] + 0.034722 prot_P09917 [extracellular] => 5(S),6(S)-epoxy-15(R)-HEPE [endoplasmic reticulum] + H2O [endoplasmic reticulum] | several | - | ALOX5 | -
(arm) | 5(S),6(S)-epoxy-15(R)-HEPE + H2O => pmet_HMR_2573 | endoplasmic reticulum | - | EPHX2 or EPHX1 | -
(No1) | 5.5556e-05 prot_P34913 [extracellular] + pmet_HMR_2573 [endoplasmic reticulum] => 15-epi-lipoxin A5 [endoplasmic reticulum] | several | - | EPHX2 | -
(No2) | 0.00020745 prot_P07099 [extracellular] + pmet_HMR_2573 [endoplasmic reticulum] => 15-epi-lipoxin A5 [endoplasmic reticulum] | several | - | EPHX1 | -
(arm) | 5(S),6(S)-epoxy-15(R)-HEPE + H2O => pmet_HMR_2574 | endoplasmic reticulum | - | EPHX2 or EPHX1 | -
(No1) | 5.5556e-05 prot_P34913 [extracellular] + pmet_HMR_2574 [endoplasmic reticulum] => 15-epi-lipoxin B5 [endoplasmic reticulum] | several | - | EPHX2 | -
(No2) | 0.00020745 prot_P07099 [extracellular] + pmet_HMR_2574 [endoplasmic reticulum] => 15-epi-lipoxin B5 [endoplasmic reticulum] | several | - | EPHX1 | -
(No2) | 5.2659e-08 prot_P23219 [extracellular] + pmet_HMR_2570 [endoplasmic reticulum] => 15(R)-HpEPE [endoplasmic reticulum] | several | - | PTGS1 | -
(arm) | EPA + O2 => pmet_HMR_2576 | peroxisome | - | PTGS2 or PTGS1 | -
(No1) | 5.2659e-08 prot_P35354 [extracellular] + pmet_HMR_2576 [peroxisome] => 15(R)-HpEPE [peroxisome] | several | - | PTGS2 | -
(reversible) | 15(R)-HpEPE + 2 H+ => 15(R)-HEPE + H2O | peroxisome | - | - | -
HMR_2577 | 15(R)-HEPE + H2O => 15(R)-HpEPE + 2 H+ | peroxisome | - | - | -
(No1) | 15(R)-HEPE [peroxisome] + O2 [peroxisome] + 0.034722 prot_P09917 [extracellular] => 5(S),6(S)-epoxy-15(R)-HEPE [peroxisome] + H2O [peroxisome] | several | - | ALOX5 | -
(arm) | 5(S),6(S)-epoxy-15(R)-HEPE + H2O => pmet_HMR_2579 | peroxisome | - | EPHX2 or EPHX1 | -
(No1) | 5.5556e-05 prot_P34913 [extracellular] + pmet_HMR_2579 [peroxisome] => 15-epi-lipoxin A5 [peroxisome] | several | - | EPHX2 | -
(No2) | 0.00020745 prot_P07099 [extracellular] + pmet_HMR_2579 [peroxisome] => 15-epi-lipoxin A5 [peroxisome] | several | - | EPHX1 | -
(arm) | 5(S),6(S)-epoxy-15(R)-HEPE + H2O => pmet_HMR_2580 | peroxisome | - | EPHX2 or EPHX1 | -
(No1) | 5.5556e-05 prot_P34913 [extracellular] + pmet_HMR_2580 [peroxisome] => 15-epi-lipoxin B5 [peroxisome] | several | - | EPHX2 | -
(No2) | 0.00020745 prot_P07099 [extracellular] + pmet_HMR_2580 [peroxisome] => 15-epi-lipoxin B5 [peroxisome] | several | - | EPHX1 | -
(No2) | 5.2659e-08 prot_P23219 [extracellular] + pmet_HMR_2576 [peroxisome] => 15(R)-HpEPE [peroxisome] | several | - | PTGS1 | -
(arm) | EPA + H+ + NADPH + O2 => pmet_HMR_2581 | cytosol | - | PTGS2 or PTGS1 or TBCB | -
(No1) | 5.2659e-08 prot_P35354 [extracellular] + pmet_HMR_2581 [cytosol] => H2O [cytosol] + NADP+ [cytosol] + PGH3 [cytosol] | several | - | PTGS2 | -
(arm) | PGH3 => pmet_HMR_2583 | cytosol | - | PTGES3 or PTGES2 or PTGES | -
(No1) | pmet_HMR_2583 [cytosol] + 3.7037e-06 prot_Q15185 [extracellular] => prostaglandin E3 [cytosol] | several | - | PTGES3 | -
(reversible) (arm) | prostaglandin E3 => pmet_HMR_2583_REV | cytosol | - | PTGES3 or PTGES2 or PTGES | -
(reversible) (No1) | 3.7037e-06 prot_Q15185 [extracellular] + pmet_HMR_2583_REV [cytosol] => PGH3 [cytosol] | several | - | PTGES3 | -
(reversible) (No2) | 3.7037e-06 prot_Q9H7Z7 [extracellular] + pmet_HMR_2583_REV [cytosol] => PGH3 [cytosol] | several | - | PTGES2 | -
(reversible) (No3) | 3.7037e-06 prot_O14684 [extracellular] + pmet_HMR_2583_REV [cytosol] => PGH3 [cytosol] | several | - | PTGES | -
(No2) | pmet_HMR_2583 [cytosol] + 3.7037e-06 prot_Q9H7Z7 [extracellular] => prostaglandin E3 [cytosol] | several | - | PTGES2 | -
(No3) | pmet_HMR_2583 [cytosol] + 3.7037e-06 prot_O14684 [extracellular] => prostaglandin E3 [cytosol] | several | - | PTGES | -
(No2) | 5.2659e-08 prot_P23219 [extracellular] + pmet_HMR_2581 [cytosol] => H2O [cytosol] + NADP+ [cytosol] + PGH3 [cytosol] | several | - | PTGS1 | -
(No3) | pmet_HMR_2581 [cytosol] + 5.2659e-08 prot_Q99426 [extracellular] => H2O [cytosol] + NADP+ [cytosol] + PGH3 [cytosol] | several | - | TBCB | -
(arm) | EPA + H+ + NADPH + O2 => pmet_HMR_2582 | nucleus | - | PTGS2 or PTGS1 or TBCB | -
(No1) | 5.2659e-08 prot_P35354 [extracellular] + pmet_HMR_2582 [nucleus] => H2O [nucleus] + NADP+ [nucleus] + PGH3 [nucleus] | several | - | PTGS2 | -
(arm) | PGH3 => pmet_HMR_2584 | nucleus | - | PTGES3 or PTGES2 or PTGES | -
(No1) | 3.7037e-06 prot_Q15185 [extracellular] + pmet_HMR_2584 [nucleus] => prostaglandin E3 [nucleus] | several | - | PTGES3 | -
(reversible) (arm) | prostaglandin E3 => pmet_HMR_2584_REV | nucleus | - | PTGES3 or PTGES2 or PTGES | -
(reversible) (No1) | 3.7037e-06 prot_Q15185 [extracellular] + pmet_HMR_2584_REV [nucleus] => PGH3 [nucleus] | several | - | PTGES3 | -
(reversible) (No2) | 3.7037e-06 prot_Q9H7Z7 [extracellular] + pmet_HMR_2584_REV [nucleus] => PGH3 [nucleus] | several | - | PTGES2 | -
(reversible) (No3) | 3.7037e-06 prot_O14684 [extracellular] + pmet_HMR_2584_REV [nucleus] => PGH3 [nucleus] | several | - | PTGES | -
(No2) | 3.7037e-06 prot_Q9H7Z7 [extracellular] + pmet_HMR_2584 [nucleus] => prostaglandin E3 [nucleus] | several | - | PTGES2 | -
(No3) | 3.7037e-06 prot_O14684 [extracellular] + pmet_HMR_2584 [nucleus] => prostaglandin E3 [nucleus] | several | - | PTGES | -
(No2) | 5.2659e-08 prot_P23219 [extracellular] + pmet_HMR_2582 [nucleus] => H2O [nucleus] + NADP+ [nucleus] + PGH3 [nucleus] | several | - | PTGS1 | -
(No3) | 5.2659e-08 prot_Q99426 [extracellular] + pmet_HMR_2582 [nucleus] => H2O [nucleus] + NADP+ [nucleus] + PGH3 [nucleus] | several | - | TBCB | -
(No1) | (18R)-HEPE [cytosol] + O2 [cytosol] + 0.034722 prot_P09917 [extracellular] => 5,6-epoxy,(18R)-HEPE [cytosol] + H2O [cytosol] | several | - | ALOX5 | -
(reversible) (No1) | 5,6-epoxy,(18R)-HEPE [cytosol] + H2O [cytosol] + 0.034722 prot_P09917 [extracellular] => (18R)-hydroxy-(5Z,8Z,11Z,14Z,16E)-eicosapentaenoic acid [cytosol] + O2 [cytosol] | several | - | ALOX5 | -
(No1) | (18R)-hydroxy-(5Z,8Z,11Z,14Z,16E)-eicosapentaenoic acid [cytosol] + O2 [cytosol] + 0.034722 prot_P09917 [extracellular] => 5,6-epoxy,(18R)-HEPE [cytosol] + H2O [cytosol] | several | - | ALOX5 | -
(arm) | 5(S)-HEPE + NADP+ => pmet_HMR_2548 | peroxisome | - | DHRS4 or CBR1 or CBR3 | -
(No1) | 1.1431e-06 prot_Q9BTZ2 [extracellular] + pmet_HMR_2548 [peroxisome] => 5-oxo-EPE [peroxisome] + H+ [peroxisome] + NADPH [peroxisome] | several | - | DHRS4 | -
(reversible) (arm) | 5-oxo-EPE + H+ + NADPH => pmet_HMR_2548_REV | peroxisome | - | DHRS4 or CBR1 or CBR3 | -
(reversible) (No1) | 1.5518e-06 prot_Q9BTZ2 [extracellular] + pmet_HMR_2548_REV [peroxisome] => 5(S)-HEPE [peroxisome] + NADP+ [peroxisome] | several | - | DHRS4 | -
(reversible) (No2) | 1.5518e-06 prot_P16152 [extracellular] + pmet_HMR_2548_REV [peroxisome] => 5(S)-HEPE [peroxisome] + NADP+ [peroxisome] | several | - | CBR1 | -
(reversible) (No3) | 1.5518e-06 prot_O75828 [extracellular] + pmet_HMR_2548_REV [peroxisome] => 5(S)-HEPE [peroxisome] + NADP+ [peroxisome] | several | - | CBR3 | -
(No2) | 1.1431e-06 prot_P16152 [extracellular] + pmet_HMR_2548 [peroxisome] => 5-oxo-EPE [peroxisome] + H+ [peroxisome] + NADPH [peroxisome] | several | - | CBR1 | -
(No3) | 1.1431e-06 prot_O75828 [extracellular] + pmet_HMR_2548 [peroxisome] => 5-oxo-EPE [peroxisome] + H+ [peroxisome] + NADPH [peroxisome] | several | - | CBR3 | -

Subsystem: Omega-3 fatty acid metabolism